A KEGG organism pathway
Organism: Streptococcus suis A7 (serotype 2) (Prokaryotes > Bacteria > Bacilli > Streptococcus)
Genes are placed on KEGG's reference pathway by orthology. The organism may not use every step.

[Reaction sequence 1]
1) D-Galactose <=> alpha-D-Galactose (R10619, EC 5.1.3.3). Catalysed by aldose 1-epimerase: SSUA7_0412.
2) alpha-D-Galactose => alpha-D-Galactose 1-phosphate. ATP + alpha-D-Galactose <=> ADP + alpha-D-Galactose 1-phosphate (R01092, EC 2.7.1.6). Catalysed by galactokinase: SSUA7_0332.
3) alpha-D-Galactose 1-phosphate + UDP-glucose <=> UDP-alpha-D-galactose + D-Glucose 1-phosphate. UDP-glucose + alpha-D-Galactose 1-phosphate <=> D-Glucose 1-phosphate + UDP-alpha-D-galactose (R00955, EC 2.7.7.12). Catalysed by UDPglucose--hexose-1-phosphate uridylyltransferase: SSUA7_0333.
4) UDP-alpha-D-galactose <=> UDP-glucose. UDP-glucose <=> UDP-alpha-D-galactose (R00291, EC 5.1.3.2). Catalysed by UDP-glucose 4-epimerase: SSUA7_1272.

[Further reactions]
  UDP-alpha-D-galactose <=> UDP-alpha-D-galactofuranose (R00505, EC 5.4.99.9). Catalysed by UDP-galactopyranose mutase: SSUA7_0563.
  D-Tagatose 6-phosphate <=> D-Tagatose 1,6-bisphosphate. D-Tagatose 6-phosphate + ATP <=> D-Tagatose 1,6-bisphosphate + ADP (R03236, EC 2.7.1.11, 2.7.1.144). Catalysed by 6-phosphofructokinase 1: SSUA7_0498; tagatose 6-phosphate kinase: SSUA7_0912.
  D-Tagatose 1,6-bisphosphate <=> Glycerone phosphate + D-Glyceraldehyde 3-phosphate (R01069, EC 4.1.2.40). Catalysed by tagatose 1,6-diphosphate aldolase: lacD1 (SSUA7_0911), lacD2 (SSUA7_1108).
  D-Tagatose 6-phosphate <=> D-Tagatose 1,6-bisphosphate. CTP + D-Tagatose 6-phosphate <=> CDP + D-Tagatose 1,6-bisphosphate (R03237, EC 2.7.1.11). Catalysed by 6-phosphofructokinase 1: SSUA7_0498.
  D-Tagatose 6-phosphate <=> D-Tagatose 1,6-bisphosphate. UTP + D-Tagatose 6-phosphate <=> UDP + D-Tagatose 1,6-bisphosphate (R03238, EC 2.7.1.11). Catalysed by 6-phosphofructokinase 1: SSUA7_0498.
  D-Tagatose 6-phosphate <=> D-Tagatose 1,6-bisphosphate. ITP + D-Tagatose 6-phosphate <=> IDP + D-Tagatose 1,6-bisphosphate (R03239, EC 2.7.1.11). Catalysed by 6-phosphofructokinase 1: SSUA7_0498.
  alpha-D-Glucose <=> alpha-D-Glucose 6-phosphate. ATP + alpha-D-Glucose <=> ADP + alpha-D-Glucose 6-phosphate (R01786, EC 2.7.1.2). Catalysed by glucokinase: SSUA7_0771, SSUA7_0851.
  Lactose => Lactose 6'-phosphate. Protein N(pi)-phospho-L-histidine + Lactose <=> Protein histidine + Lactose 6'-phosphate (R04393, EC 2.7.1.207). Catalysed by lactose PTS system EIIA component: SSUA7_0909; lactose PTS system EIICB component: SSUA7_0908.
  Lactose 6'-phosphate => D-Galactose 6-phosphate. Lactose 6'-phosphate + H2O <=> beta-D-Glucose + D-Galactose 6-phosphate (R03256, EC 3.2.1.85). Catalysed by 6-phospho-beta-galactosidase: SSUA7_0907.
  D-Galactose 6-phosphate <=> D-Tagatose 6-phosphate (R03240, EC 5.3.1.26). Catalysed by galactose-6-phosphate isomerase: SSUA7_0914, SSUA7_0915.
  Galactan => D-Galactose. Galactan + H2O <=> D-Galactose + Galactan (R01105, EC 3.2.1.23). Catalysed by beta-galactosidase: SSUA7_0407.
  alpha-D-Galactosyl-(1->3)-1D-myo-inositol <=> D-Galactose + myo-Inositol. alpha-D-Galactosyl-(1->3)-1D-myo-inositol + H2O <=> myo-Inositol + D-Galactose (R01194, EC 3.2.1.22). Catalysed by alpha-galactosidase: SSUA7_0164, SSUA7_1390.
  Raffinose => Sucrose. Raffinose + H2O <=> D-Galactose + Sucrose (R01103, EC 3.2.1.22). Catalysed by alpha-galactosidase: SSUA7_0164, SSUA7_1390.
  Sucrose => D-Glucose + D-Fructose. Sucrose + H2O <=> D-Fructose + D-Glucose (R00801, EC 3.2.1.26). Catalysed by beta-fructofuranosidase: SSUA7_1181, SSUA7_1642.
  Raffinose => Melibiose. Raffinose + H2O <=> Melibiose + D-Fructose (R02410, EC 3.2.1.26). Catalysed by beta-fructofuranosidase: SSUA7_1181, SSUA7_1642.
  Melibiose => D-Galactose + D-Glucose. Melibiose + H2O <=> D-Galactose + D-Glucose (R01101, EC 3.2.1.22). Catalysed by alpha-galactosidase: SSUA7_0164, SSUA7_1390.
  Stachyose => D-Galactose + Raffinose. Stachyose + H2O <=> Raffinose + D-Galactose (R03634, EC 3.2.1.22). Catalysed by alpha-galactosidase: SSUA7_0164, SSUA7_1390.
  Stachyose => D-Gal alpha 1->6D-Gal alpha 1->6D-Glucose. Stachyose + H2O <=> D-Gal alpha 1->6D-Gal alpha 1->6D-Glucose + D-Fructose (R03635, EC 3.2.1.26). Catalysed by beta-fructofuranosidase: SSUA7_1181, SSUA7_1642.
  D-Gal alpha 1->6D-Gal alpha 1->6D-Glucose => Melibiose + D-Galactose. D-Gal alpha 1->6D-Gal alpha 1->6D-Glucose + H2O <=> D-Galactose + Melibiose (R05549, EC 3.2.1.22). Catalysed by alpha-galactosidase: SSUA7_0164, SSUA7_1390.
  D-Glucose 1-phosphate <=> UDP-glucose. UTP + D-Glucose 1-phosphate <=> Diphosphate + UDP-glucose (R00289, EC 2.7.7.9). Catalysed by UTP--glucose-1-phosphate uridylyltransferase: SSUA7_1859.
  D-Glucose 1-phosphate <=> alpha-D-Glucose 6-phosphate (R00959, EC 5.4.2.2). Catalysed by phosphoglucomutase: SSUA7_0640.
  3-beta-D-Galactosyl-sn-glycerol <=> Glycerol + D-Galactose. 3-beta-D-Galactosyl-sn-glycerol + H2O <=> D-Galactose + Glycerol (R01104, EC 3.2.1.22). Catalysed by alpha-galactosidase: SSUA7_0164, SSUA7_1390.
  Epimelibiose <=> D-Mannose + D-Galactose. Epimelibiose + H2O <=> D-Mannose + D-Galactose (R01329, EC 3.2.1.22). Catalysed by alpha-galactosidase: SSUA7_0164, SSUA7_1390.
  Melibiitol <=> D-Sorbitol + D-Galactose. Melibiitol + H2O <=> D-Sorbitol + D-Galactose (R02926, EC 3.2.1.22). Catalysed by alpha-galactosidase: SSUA7_0164, SSUA7_1390.
  N-Acetyl-D-galactosamine => N-Acetyl-D-galactosamine 6-phosphate. N-Acetyl-D-galactosamine + Protein N(pi)-phospho-L-histidine <=> N-Acetyl-D-galactosamine 6-phosphate + Protein histidine (R08366, EC 2.7.1.-). Catalysed by N-acetylgalactosamine PTS system EIIA component: SSUA7_1072; N-acetylgalactosamine PTS system EIIB component: SSUA7_1070; N-acetylgalactosamine PTS system EIIC component: SSUA7_1069; N-acetylgalactosamine PTS system EIID component: SSUA7_1068.
  D-Galactosamine 6-phosphate => D-Tagatose 6-phosphate. D-Galactosamine 6-phosphate + H2O <=> D-Tagatose 6-phosphate + Ammonia (R08365, EC 3.5.99.-). Catalysed by D-galactosamine 6-phosphate deaminase/isomerase: SSUA7_0185.
  D-Galactosamine => D-Galactosamine 6-phosphate. D-Galactosamine + Protein N(pi)-phospho-L-histidine <=> D-Galactosamine 6-phosphate + Protein histidine (R08367, EC 2.7.1.-). Catalysed by N-acetylgalactosamine PTS system EIIA component: SSUA7_1072.

Name of this pathway: Galactose metabolism - Streptococcus suis A7 (serotype 2)
KEGG pathway ssf00052
Class: Metabolism > Carbohydrate metabolism

[Modules complete in this genome]
  Galactose degradation, Leloir pathway, galactose => alpha-D-glucose-1P (M00632)
  UDP-Gal biosynthesis, Gal => UDP-Gal (M00554)
  UDP-Galf biosynthesis, UDP-Glc => UDP-Galf (M01004)
